Cardiolipin Biosynthesis CL(11:0/14:0/14:0/i-15:0) (SMP0183951)

Organism: Homo sapiens
Category: Metabolite Pathway / Metabolic

Summary
Cardiolipin (CL) is an important component of the inner mitochondrial membrane where it constitutes about 20% of the total lipid composition. It is essential for the optimal function of numerous enzymes that are involved in mitochondrial energy metabolism (Wikipedia). Cardiolipin biosynthesis occurs mainly in the mitochondria, but there also exists an alternative synthesis route for CDP-diacylglycerol that takes place in the endoplasmic reticulum. This second route may supplement this pathway. All membrane-localized enzymes are coloured dark green in the image. First, dihydroxyacetone phosphate (or glycerone phosphate) from glycolysis is used by the cytosolic enzyme glycerol-3-phosphate dehydrogenase [NAD(+)] to synthesize sn-glycerol 3-phosphate. Second, the mitochondrial outer membrane enzyme glycerol-3-phosphate acyltransferase esterifies an acyl-group to the sn-1 position of sn-glycerol 3-phosphate to form 1-acyl-sn-glycerol 3-phosphate (lysophosphatidic acid or LPA). Third, the enzyme 1-acyl-sn-glycerol-3-phosphate acyltransferase converts LPA into phosphatidic acid (PA or 1,2-diacyl-sn-glycerol 3-phosphate) by esterifying an acyl-group to the sn-2 position of the glycerol backbone. PA is then transferred to the inner mitochondrial membrane to continue cardiolipin synthesis. Fourth, magnesium-dependent phosphatidate cytidylyltransferase catalyzes the conversion of PA into CDP-diacylglycerol. Fifth, CDP-diacylglycerol--glycerol-3-phosphate 3-phosphatidyltransferase synthesizes phosphatidylglycerophosphate (PGP). Sixth, phosphatidylglycerophosphatase and protein-tyrosine phosphatase dephosphorylates PGP to form phosphatidylglycerol (PG). Last, cardiolipin synthase catalyzes the synthesis of cardiolipin by transferring a phosphatidyl group from a second CDP-diacylglycerol to PG. It requires a divalent metal cation cofactor.

Proteins
Glycerol-3-phosphate dehydrogenase [NAD(+)], cytoplasmic (GPD1, P21695); 1-Acyl-sn-glycerol-3-phosphate acyltransferase epsilon (AGPAT5, Q9NUQ2); Phosphatidate cytidylyltransferase 2 (CDS2, O95674); CDP-diacylglycerol--glycerol-3-phosphate 3-phosphatidyltransferase, mitochondrial (PGS1, Q32NB8); Phosphatidylglycerophosphatase and protein-tyrosine phosphatase 1 (PTPMT1, Q8WUK0); Cardiolipin synthase (CRLS1, Q9UJA2); Glycerol-3-phosphate acyltransferase

Genes in the diagram
GPAM

Metabolites
Coenzyme A; Cytidine monophosphate; Cytidine triphosphate; Dihydroxyacetone phosphate; Glycerol 3-phosphate; Hydrogen Ion; NAD; NADH; PG(16:0/16:0); Phosphate; Pyrophosphate; Tetradecanoyl-CoA ; Undecanoyl-CoA; Water

Reactions among these elements
1. Dihydroxyacetone phosphate + NADH => Glycerol 3-phosphate + NAD; catalysed by Glycerol-3-phosphate dehydrogenase [NAD(+)], cytoplasmic (GPD1)

References
PMID 16678169, PMID 21173190, PMID 22409430, PMID 18238778, PMID 16460752, PMID 24549054, PMID 7772607, PMID 14702039, PMID 17974005